Pathway: Cyanoamino acid metabolism - Pseudomonas chlororaphis subsp. piscium
KEGG pathway pchp00460
Organism: Pseudomonas chlororaphis subsp. piscium (Prokaryotes > Bacteria > other Gammaproteobacteria > Pseudomonas)
Derived from the reference map by orthology, which does not show that the pathway is active here.
Only part of this genome's gene assignments is listed here.
Class: Metabolism > Metabolism of other amino acids

Reactions:
* alpha-Aminopropiononitrile => Alanine. alpha-Aminopropiononitrile + 2 H2O <=> Alanine + Ammonia (R03542, EC 3.5.5.1). Catalysed by nitrilase: C4K32_2952.
* gamma-Amino-gamma-cyanobutanoate => Glutamate. gamma-Amino-gamma-cyanobutanoate + 2 H2O <=> Glutamate + Ammonia (R01887, EC 3.5.5.1). Catalysed by nitrilase: C4K32_2952.
* L-Asparagine => L-Aspartate. L-Asparagine + H2O <=> L-Aspartate + Ammonia (R00485, EC 3.5.1.1). Catalysed by L-asparaginase: C4K32_6213.
* 3-Cyano-L-alanine => gamma-Glutamyl-beta-cyanoalanine. 3-Cyano-L-alanine + L-Glutamate <=> gamma-Glutamyl-beta-cyanoalanine + H2O (R03970, EC 2.3.2.2). Catalysed by gamma-glutamyltranspeptidase / glutathione hydrolase: C4K32_3110.
* 3-Aminopropiononitrile => gamma-Glutamyl-beta-aminopropiononitrile. 3-Aminopropiononitrile + L-Glutamate <=> gamma-Glutamyl-beta-aminopropiononitrile + H2O (R03971, EC 2.3.2.2). Catalysed by gamma-glutamyltranspeptidase / glutathione hydrolase: C4K32_3110.
* Dhurrin => (S)-4-Hydroxymandelonitrile. Dhurrin + H2O <=> (S)-4-Hydroxymandelonitrile + beta-D-Glucose (R10035, EC 3.2.1.21). Catalysed by beta-glucosidase: C4K32_1442.
* Glycine <=> L-Serine. 5,10-Methylenetetrahydrofolate + Glycine + H2O <=> Tetrahydrofolate + L-Serine (R00945, EC 2.1.2.1). Catalysed by glycine hydroxymethyltransferase: C4K32_3169.
* Glycine => Hydrogen cyanide. Glycine + 2 Acceptor <=> Hydrogen cyanide + CO2 + 2 Reduced acceptor (R05704, EC 1.4.99.5). Catalysed by hydrogen cyanide synthase HcnA: C4K32_2519; hydrogen cyanide synthase HcnB: C4K32_2520.
* Prunasin => Mandelonitrile. Prunasin + H2O <=> Mandelonitrile + D-Glucose (R02558, EC 3.2.1.21). Catalysed by beta-glucosidase: C4K32_1442.
* Amygdalin => Prunasin. Prunasin + D-Glucose <=> Amygdalin + H2O (R02985, EC 3.2.1.21). Catalysed by beta-glucosidase: C4K32_1442.
* Lotaustralin => (2R)-2-Hydroxy-2-methylbutanenitrile. Lotaustralin + H2O <=> (2R)-2-Hydroxy-2-methylbutanenitrile + beta-D-Glucose (R10039, EC 3.2.1.21). Catalysed by beta-glucosidase: C4K32_1442.
* Linamarin => Acetone cyanohydrin. Linamarin + H2O <=> Acetone cyanohydrin + beta-D-Glucose (R10040, EC 3.2.1.21). Catalysed by beta-glucosidase: C4K32_1442.
